# Cardiolipin Biosynthesis CL(15:0/19:0/19:0/22:0) (SMP0662546)

Organism: Rattus norvegicus
Category: Metabolite Pathway / Metabolic
Propagated by homology from SMP0222030

## Summary
Cardiolipin (CL) is an important component of the inner mitochondrial membrane where it constitutes about 20% of the total lipid composition. It is essential for the optimal function of numerous enzymes that are involved in mitochondrial energy metabolism (Wikipedia). Cardiolipin biosynthesis occurs mainly in the mitochondria, but there also exists an alternative synthesis route for CDP-diacylglycerol that takes place in the endoplasmic reticulum. This second route may supplement this pathway. All membrane-localized enzymes are coloured dark green in the image. First, dihydroxyacetone phosphate (or glycerone phosphate) from glycolysis is used by the cytosolic enzyme glycerol-3-phosphate dehydrogenase [NAD(+)] to synthesize sn-glycerol 3-phosphate. Second, the mitochondrial outer membrane enzyme glycerol-3-phosphate acyltransferase esterifies an acyl-group to the sn-1 position of sn-glycerol 3-phosphate to form 1-acyl-sn-glycerol 3-phosphate (lysophosphatidic acid or LPA). Third, the enzyme 1-acyl-sn-glycerol-3-phosphate acyltransferase converts LPA into phosphatidic acid (PA or 1,2-diacyl-sn-glycerol 3-phosphate) by esterifying an acyl-group to the sn-2 position of the glycerol backbone. PA is then transferred to the inner mitochondrial membrane to continue cardiolipin synthesis. Fourth, magnesium-dependent phosphatidate cytidylyltransferase catalyzes the conversion of PA into CDP-diacylglycerol. Fifth, CDP-diacylglycerol--glycerol-3-phosphate 3-phosphatidyltransferase synthesizes phosphatidylglycerophosphate (PGP). Sixth, phosphatidylglycerophosphatase and protein-tyrosine phosphatase dephosphorylates PGP to form phosphatidylglycerol (PG). Last, cardiolipin synthase catalyzes the synthesis of cardiolipin by transferring a phosphatidyl group from a second CDP-diacylglycerol to PG. It requires a divalent metal cation cofactor.

## References
PMID 15057822, PMID 22673903, PMID 15489334, PMID 15632090